One subsystem of Lactobacillus fermentum strain SNUV175 (Tjmoutinho/Lactobacillus), a genome-scale metabolic model of Limosilactobacillus fermentum: 7 reactions and 5 genes.
The model file names no subsystems; reactions are grouped by the subsystem or pathway that their identifiers have in BiGG, VMH, KEGG or MetaCyc, so a group may be only a fragment of its pathway.

reaction | equation | compartment | EC | gene rule | PMID
D-erythrose 4-phosphate:NAD+ oxidoreductase | H2O + NAD + D-Erythrose4-phosphate => NADH + 2 H+ + 4-Phosphoerythronate | cytosol | 1.2.1.72 | 1613_._127_._peg_._674 | -
ATP:pyridoxal 5'-phosphotransferase | ATP + Pyridoxal <=> ADP + Pyridoxal phosphate + H+ | cytosol | 2.7.1.35 | 1613_._127_._peg_._2162 or 1613_._127_._peg_._1904 | -
O-Phospho-4-hydroxy-L-threonine phospho-lyase (adding water) | H2O + 4-(Phosphonooxy)-threonine => Phosphate + 4-Hydroxy-L-threonine | cytosol | 4.2.3.1 | 1613_._127_._peg_._1906 | -
ATP:pyridoxine 5'-phosphotransferase | ATP + Pyridoxol <=> ADP + H+ + Pyridoxine phosphate | cytosol | 2.7.1.-, 2.7.1.35 | 1613_._127_._peg_._2162 or 1613_._127_._peg_._1904 | -
ATP:pyridoxal 5'-phosphotransferase | ATP + PM <=> ADP + H+ + Pyridoxamine phosphate | cytosol | 2.7.1.35 | 1613_._127_._peg_._2162 or 1613_._127_._peg_._1904 | -
O-Phospho-4-hydroxy-L-threonine:2-oxoglutarate aminotransferase | 2-Oxoglutarate + 4-(Phosphonooxy)-threonine <=> L-Glutamate + 2-Oxo-3-hydroxy-4-phosphobutanoate | cytosol | 2.6.1.52 | 1613_._127_._peg_._94 | -
Pyridoxal 5-phosphate synthase | L-Glutamine + Glyceraldehyde3-phosphate + D-Ribulose5-phosphate => 3 H2O + Phosphate + Pyridoxal phosphate + L-Glutamate + H+ | cytosol | - | - | -

Subsystem: Vitamin B6 metabolism